A KEGG organism pathway
Organism: Glycocaulis alkaliphilus (Prokaryotes > Bacteria > Alphaproteobacteria > Glycocaulis)
The steps and any description are KEGG's general ones. This genome's genes are matched to them by orthology.
Only part of this genome's gene assignments is listed here.

Reaction sequence 1 (genes listed for only part of it)
Step 1: GTP => Formamidopyrimidine nucleoside triphosphate. GTP + H2O <=> Formamidopyrimidine nucleoside triphosphate (R00428, EC 3.5.4.16). Catalysed by GTP cyclohydrolase IA: X907_0362.
Step 2: Formamidopyrimidine nucleoside triphosphate => 2,5-Diaminopyrimidine nucleoside triphosphate. Formamidopyrimidine nucleoside triphosphate + H2O <=> 2,5-Diaminopyrimidine nucleoside triphosphate + Formate (R05046, EC 3.5.4.16). Catalysed by GTP cyclohydrolase IA: X907_0362.
Step 3: 2,5-Diaminopyrimidine nucleoside triphosphate <=> 2,5-Diamino-6-(5'-triphosphoryl-3',4'-trihydroxy-2'-oxopentyl)-amino-4-oxopyrimidine (R05048, EC 3.5.4.16). Catalysed by GTP cyclohydrolase IA: X907_0362.
Step 4: 2,5-Diamino-6-(5'-triphosphoryl-3',4'-trihydroxy-2'-oxopentyl)-amino-4-oxopyrimidine => 7,8-Dihydroneopterin 3'-triphosphate. 7,8-Dihydroneopterin 3'-triphosphate + H2O <=> 2,5-Diamino-6-(5'-triphosphoryl-3',4'-trihydroxy-2'-oxopentyl)-amino-4-oxopyrimidine (R04639, EC 3.5.4.16). Catalysed by GTP cyclohydrolase IA: X907_0362.
Step 5: 7,8-Dihydroneopterin 3'-triphosphate => Dihydroneopterin phosphate. Reaction R04638.
Step 6: Dihydroneopterin phosphate => 7,8-Dihydroneopterin. Reaction R04621.
* Alternative to steps 5-6: 7,8-Dihydroneopterin 3'-triphosphate => 7,8-Dihydroneopterin. 7,8-Dihydroneopterin 3'-triphosphate + 3 H2O <=> 7,8-Dihydroneopterin + 3 Orthophosphate (R04620, EC 3.1.3.1). Catalysed by alkaline phosphatase: X907_0641; alkaline phosphatase D: X907_0359.
Step 7: 7,8-Dihydroneopterin => 6-(Hydroxymethyl)-7,8-dihydropterin. 7,8-Dihydroneopterin <=> Glycolaldehyde + 6-(Hydroxymethyl)-7,8-dihydropterin (R03504, EC 4.1.2.25). Catalysed by 7,8-dihydroneopterin aldolase/epimerase/oxygenase: X907_0430.
Step 8: 6-(Hydroxymethyl)-7,8-dihydropterin => 6-Hydroxymethyl-7,8-dihydropterin diphosphate. ATP + 6-(Hydroxymethyl)-7,8-dihydropterin <=> AMP + 6-Hydroxymethyl-7,8-dihydropterin diphosphate (R03503, EC 2.7.6.3). Catalysed by 2-amino-4-hydroxy-6-hydroxymethyldihydropteridine diphosphokinase: X907_1699.
Step 9: From the product of step 7: 6-(Hydroxymethyl)-7,8-dihydropterin => Dihydropteroate. 6-(Hydroxymethyl)-7,8-dihydropterin + 4-Aminobenzoate <=> Dihydropteroate + H2O (R03066, EC 2.5.1.15). Catalysed by dihydropteroate synthase: X907_0009.
Step 10: From the product of step 8: 6-Hydroxymethyl-7,8-dihydropterin diphosphate => Dihydropteroate. 6-Hydroxymethyl-7,8-dihydropterin diphosphate + 4-Aminobenzoate <=> Diphosphate + Dihydropteroate (R03067, EC 2.5.1.15). Catalysed by dihydropteroate synthase: X907_0009.
Step 11: Dihydropteroate => Dihydrofolate. ATP + Dihydropteroate + L-Glutamate <=> ADP + Orthophosphate + Dihydrofolate (R02237, EC 6.3.2.12, 6.3.2.17). Catalysed by dihydrofolate synthase / folylpolyglutamate synthase: X907_2830.
Step 12: Dihydrofolate <=> Tetrahydrofolate. Tetrahydrofolate + NAD+ <=> Dihydrofolate + NADH + H+ (R00936, EC 1.5.1.3). Catalysed by dihydrofolate reductase: X907_1342. Alternatively: Tetrahydrofolate + NADP+ <=> Dihydrofolate + NADPH + H+ (R00939, EC 1.5.1.3). Catalysed by dihydrofolate reductase: X907_1342.

Reaction sequence 2
Step 1: UMP <=> UDP. ATP + UMP <=> ADP + UDP (R00158, EC 2.7.4.22). Catalysed by uridylate kinase: X907_1774.
Step 2: UDP <=> UTP. ATP + UDP <=> ADP + UTP (R00156, EC 2.7.4.6). Catalysed by nucleoside-diphosphate kinase: X907_0828.
Step 3: UTP => CTP. ATP + UTP + Ammonia <=> ADP + Orthophosphate + CTP (R00571, EC 6.3.4.2). Catalysed by CTP synthase: X907_1747. Alternatively: ATP + UTP + L-Glutamine + H2O <=> ADP + Orthophosphate + CTP + L-Glutamate (R00573, EC 6.3.4.2). Catalysed by CTP synthase: X907_1747.
Step 4: CTP <=> CDP. ATP + CDP <=> ADP + CTP (R00570, EC 2.7.4.6). Catalysed by nucleoside-diphosphate kinase: X907_0828.

Reaction sequence 3
Step 1: L-Aspartate => Iminoaspartate. L-Aspartate + Oxygen <=> Iminoaspartate + Hydrogen peroxide (R00481, EC 1.4.3.16). Catalysed by L-aspartate oxidase: X907_1958.
Step 2: Iminoaspartate => Quinolinate. Quinolinate + 2 H2O + Orthophosphate <=> Iminoaspartate + Glycerone phosphate (R04292, EC 2.5.1.72). Catalysed by quinolinate synthase: X907_1959.
Step 3: Quinolinate => Nicotinate D-ribonucleotide. Nicotinate D-ribonucleotide + Diphosphate + CO2 <=> Quinolinate + 5-Phospho-alpha-D-ribose 1-diphosphate (R03348, EC 2.4.2.19). Catalysed by nicotinate-nucleotide pyrophosphorylase (carboxylating): X907_1957.
Step 4: Nicotinate D-ribonucleotide => Deamino-NAD+. ATP + Nicotinate D-ribonucleotide <=> Diphosphate + Deamino-NAD+ (R03005, EC 2.7.7.18). Catalysed by nicotinate-nucleotide adenylyltransferase: X907_0240.
Step 5: Deamino-NAD+ => NAD+. ATP + Deamino-NAD+ + L-Glutamine + H2O <=> AMP + Diphosphate + NAD+ + L-Glutamate (R00257, EC 6.3.5.1). Catalysed by NAD+ synthase (glutamine-hydrolysing): X907_2693.

Reaction sequence 4
Step 1: Pantothenate => D-4'-Phosphopantothenate. ATP + Pantothenate <=> ADP + D-4'-Phosphopantothenate (R03018, EC 2.7.1.33). Catalysed by type III pantothenate kinase: X907_1785.
Step 2: D-4'-Phosphopantothenate => (R)-4'-Phosphopantothenoyl-L-cysteine. CTP + D-4'-Phosphopantothenate + L-Cysteine <=> CMP + Diphosphate + (R)-4'-Phosphopantothenoyl-L-cysteine (R04231, EC 6.3.2.5). Catalysed by phosphopantothenoylcysteine decarboxylase / phosphopantothenate---cysteine ligase: X907_0603.
Step 3: (R)-4'-Phosphopantothenoyl-L-cysteine => Pantetheine 4'-phosphate. (R)-4'-Phosphopantothenoyl-L-cysteine <=> Pantetheine 4'-phosphate + CO2 (R03269, EC 4.1.1.36). Catalysed by phosphopantothenoylcysteine decarboxylase: X907_0604; phosphopantothenoylcysteine decarboxylase / phosphopantothenate---cysteine ligase: X907_0603.
Step 4: Pantetheine 4'-phosphate => Dephospho-CoA. ATP + Pantetheine 4'-phosphate <=> Diphosphate + Dephospho-CoA (R03035, EC 2.7.7.3). Catalysed by pantetheine-phosphate adenylyltransferase: X907_1464.
Step 5: Dephospho-CoA => CoA. ATP + Dephospho-CoA <=> ADP + CoA (R00130, EC 2.7.1.24). Catalysed by dephospho-CoA kinase: X907_0066.

Reaction sequence 5
Step 1: IMP => N6-(1,2-Dicarboxyethyl)-AMP. GTP + IMP + L-Aspartate <=> GDP + Orthophosphate + N6-(1,2-Dicarboxyethyl)-AMP (R01135, EC 6.3.4.4). Catalysed by adenylosuccinate synthase: X907_2756.
Step 2: N6-(1,2-Dicarboxyethyl)-AMP => AMP. N6-(1,2-Dicarboxyethyl)-AMP <=> Fumarate + AMP (R01083, EC 4.3.2.2). Catalysed by adenylosuccinate lyase: X907_1159.
Step 3: AMP => ADP. ATP + AMP <=> 2 ADP (R00127, EC 2.7.4.3). Catalysed by adenylate kinase: X907_0884.
Step 4: ADP => ATP. ATP + NDP <=> ADP + Nucleoside triphosphate (R00331, EC 2.7.4.6). Catalysed by nucleoside-diphosphate kinase: X907_0828.

Reaction sequence 6
Step 1: Octanoyl-[acp] => [Lipoyl-carrier protein E2]-N6-octanoyl-L-lysine. Octanoyl-[acp] + Lipoyl-carrier protein E2 <=> [Lipoyl-carrier protein E2]-N6-octanoyl-L-lysine + Acyl-carrier protein (R12427, EC 2.3.1.181). Catalysed by lipoyl(octanoyl) transferase: X907_1276.
Step 2: [Lipoyl-carrier protein E2]-N6-octanoyl-L-lysine => Enzyme N6-(dihydrolipoyl)lysine. [Lipoyl-carrier protein E2]-N6-octanoyl-L-lysine + [Fe-S] cluster scaffold protein carrying a [4Fe-4S]2+ cluster + 2 S-Adenosyl-L-methionine + 2 Reduced [2Fe-2S] ferredoxin + 8 H+ <=> Enzyme N6-(dihydrolipoyl)lysine + [Fe-S] cluster scaffold protein + 2 Hydrogen sulfide + 4 Fe2+ + 2 L-Methionine + 2 5'-Deoxyadenosine + 2 Oxidized [2Fe-2S] ferredoxin (R12423, EC 2.8.1.8). Catalysed by lipoyl synthase: X907_1490.
Step 3: From the substrate of step 1: Octanoyl-[acp] => [Glycine cleavage system H]-N6-octanoyl-L-lysine. Octanoyl-[acp] + Glycine cleavage system H <=> [Glycine cleavage system H]-N6-octanoyl-L-lysine + Acyl-carrier protein (R12428, EC 2.3.1.181). Catalysed by lipoyl(octanoyl) transferase: X907_1276.
Step 4: [Glycine cleavage system H]-N6-octanoyl-L-lysine => Dihydrolipoylprotein. [Glycine cleavage system H]-N6-octanoyl-L-lysine + [Fe-S] cluster scaffold protein carrying a [4Fe-4S]2+ cluster + 2 S-Adenosyl-L-methionine + 2 Reduced [2Fe-2S] ferredoxin + 8 H+ <=> Dihydrolipoylprotein + [Fe-S] cluster scaffold protein + 2 Hydrogen sulfide + 4 Fe2+ + 2 L-Methionine + 2 5'-Deoxyadenosine + 2 Oxidized [2Fe-2S] ferredoxin (R12424, EC 2.8.1.8). Catalysed by lipoyl synthase: X907_1490.

Reaction sequence 7
Step 1: L-Glutamate => gamma-L-Glutamyl-L-cysteine. ATP + L-Glutamate + L-Cysteine <=> ADP + Orthophosphate + gamma-L-Glutamyl-L-cysteine (R00894, EC 6.3.2.2). Catalysed by glutamate---cysteine ligase: X907_0965.
Step 2: gamma-L-Glutamyl-L-cysteine => Glutathione. ATP + gamma-L-Glutamyl-L-cysteine + Glycine <=> ADP + Orthophosphate + Glutathione (R00497, EC 6.3.2.3). Catalysed by glutathione synthase: X907_2745.

Reaction sequence 8 (genes listed for only part of it)
Step 1: GTP => 2,5-Diamino-6-(5-phospho-D-ribosylamino)pyrimidin-4(3H)-one. GTP + 4 H2O <=> Formate + 2,5-Diamino-6-(5-phospho-D-ribosylamino)pyrimidin-4(3H)-one + 2 Orthophosphate (R00425, EC 3.5.4.25). Catalysed by 3,4-dihydroxy 2-butanone 4-phosphate synthase / GTP cyclohydrolase II: X907_1664.
Step 2: 2,5-Diamino-6-(5-phospho-D-ribosylamino)pyrimidin-4(3H)-one => 5-Amino-6-(5'-phosphoribosylamino)uracil. 2,5-Diamino-6-(5-phospho-D-ribosylamino)pyrimidin-4(3H)-one + H2O <=> 5-Amino-6-(5'-phosphoribosylamino)uracil + Ammonia (R03459, EC 3.5.4.26). Catalysed by diaminohydroxyphosphoribosylaminopyrimidine deaminase / 5-amino-6-(5-phosphoribosylamino)uracil reductase: X907_0496, X907_0537, X907_1666.
Step 3: 5-Amino-6-(5'-phosphoribosylamino)uracil => 5-Amino-6-(5'-phospho-D-ribitylamino)uracil. 5-Amino-6-(5'-phospho-D-ribitylamino)uracil + NADP+ <=> 5-Amino-6-(5'-phosphoribosylamino)uracil + NADPH + H+ (R03458, EC 1.1.1.193). Catalysed by diaminohydroxyphosphoribosylaminopyrimidine deaminase / 5-amino-6-(5-phosphoribosylamino)uracil reductase: X907_0496, X907_0537, X907_1666.
Step 4: 5-Amino-6-(5'-phospho-D-ribitylamino)uracil => 5-Amino-6-(1-D-ribitylamino)uracil. Reaction R07280.
Step 5: New starting compound: D-Ribulose 5-phosphate => L-3,4-Dihydroxybutan-2-one 4-phosphate. D-Ribulose 5-phosphate <=> L-3,4-Dihydroxybutan-2-one 4-phosphate + Formate (R07281, EC 4.1.99.12). Catalysed by 3,4-dihydroxy 2-butanone 4-phosphate synthase / GTP cyclohydrolase II: X907_1664.
Step 6: 5-Amino-6-(1-D-ribitylamino)uracil + L-3,4-Dihydroxybutan-2-one 4-phosphate => 6,7-Dimethyl-8-(D-ribityl)lumazine. 5-Amino-6-(1-D-ribitylamino)uracil + L-3,4-Dihydroxybutan-2-one 4-phosphate <=> 6,7-Dimethyl-8-(D-ribityl)lumazine + 2 H2O + Orthophosphate (R04457, EC 2.5.1.78). Catalysed by 6,7-dimethyl-8-ribityllumazine synthase: X907_1663.
Step 7: 6,7-Dimethyl-8-(D-ribityl)lumazine => Riboflavin. 2 6,7-Dimethyl-8-(D-ribityl)lumazine <=> Riboflavin + 5-Amino-6-(1-D-ribitylamino)uracil (R00066, EC 2.5.1.9). Catalysed by riboflavin synthase: X907_1665.
Step 8: Riboflavin => FMN. ATP + Riboflavin <=> ADP + FMN (R00549, EC 2.7.1.26). Catalysed by riboflavin kinase / FMN adenylyltransferase: X907_0955.
Step 9: FMN => FAD. ATP + FMN <=> Diphosphate + FAD (R00161, EC 2.7.7.2). Catalysed by riboflavin kinase / FMN adenylyltransferase: X907_0955.

Reaction sequence 9 (genes listed for only part of it)
Step 1: Malonyl-[acyl-carrier protein] => Malonyl-[acp] methyl ester. Reaction R09543.
Step 2: Malonyl-[acp] methyl ester => 3-Ketoglutaryl-[acp] methyl ester. Malonyl-[acp] methyl ester + Malonyl-[acyl-carrier protein] <=> 3-Ketoglutaryl-[acp] methyl ester + CO2 + Acyl-carrier protein (R10115, EC 2.3.1.179, 2.3.1.41). Catalysed by 3-oxoacyl-[acyl-carrier-protein] synthase I: X907_0340; 3-oxoacyl-[acyl-carrier-protein] synthase II: X907_0814.
Step 3: 3-Ketoglutaryl-[acp] methyl ester => 3-Hydroxyglutaryl-[acp] methyl ester. 3-Ketoglutaryl-[acp] methyl ester + NADPH + H+ <=> 3-Hydroxyglutaryl-[acp] methyl ester + NADP+ (R10116, EC 1.1.1.100). Catalysed by 3-oxoacyl-[acyl-carrier protein] reductase: X907_0812, X907_1411.
Step 4: 3-Hydroxyglutaryl-[acp] methyl ester => Enoylglutaryl-[acp] methyl ester. 3-Hydroxyglutaryl-[acp] methyl ester <=> Enoylglutaryl-[acp] methyl ester + H2O (R10117, EC 4.2.1.59). Catalysed by 3-hydroxyacyl-[acyl-carrier-protein] dehydratase: X907_1765.
Step 5: Enoylglutaryl-[acp] methyl ester => Glutaryl-[acp] methyl ester. Enoylglutaryl-[acp] methyl ester + NADPH + H+ <=> Glutaryl-[acp] methyl ester + NADP+ (R10118, EC 1.3.1.10). Catalysed by enoyl-[acyl-carrier protein] reductase I: X907_2777.
Step 6: Glutaryl-[acp] methyl ester => 3-Ketopimeloyl-[acp] methyl ester. Glutaryl-[acp] methyl ester + Malonyl-[acyl-carrier protein] <=> 3-Ketopimeloyl-[acp] methyl ester + CO2 + Acyl-carrier protein (R10119, EC 2.3.1.179, 2.3.1.41). Catalysed by 3-oxoacyl-[acyl-carrier-protein] synthase I: X907_0340; 3-oxoacyl-[acyl-carrier-protein] synthase II: X907_0814.
Step 7: 3-Ketopimeloyl-[acp] methyl ester => 3-Hydroxypimeloyl-[acp] methyl ester. 3-Ketopimeloyl-[acp] methyl ester + NADPH + H+ <=> 3-Hydroxypimeloyl-[acp] methyl ester + NADP+ (R10120, EC 1.1.1.100). Catalysed by 3-oxoacyl-[acyl-carrier protein] reductase: X907_0812, X907_1411.
Step 8: 3-Hydroxypimeloyl-[acp] methyl ester => Enoylpimeloyl-[acp] methyl ester. 3-Hydroxypimeloyl-[acp] methyl ester <=> Enoylpimeloyl-[acp] methyl ester + H2O (R10121, EC 4.2.1.59). Catalysed by 3-hydroxyacyl-[acyl-carrier-protein] dehydratase: X907_1765.
Step 9: Enoylpimeloyl-[acp] methyl ester => Pimeloyl-[acyl-carrier protein] methyl ester. Enoylpimeloyl-[acp] methyl ester + NADPH + H+ <=> Pimeloyl-[acyl-carrier protein] methyl ester + NADP+ (R10122, EC 1.3.1.10). Catalysed by enoyl-[acyl-carrier protein] reductase I: X907_2777.
Step 10: Pimeloyl-[acyl-carrier protein] methyl ester => Pimeloyl-[acyl-carrier protein]. Reaction R09725.

Reaction sequence 10 (genes listed for only part of it)
Step 1: Chorismate <=> 4-Hydroxybenzoate. Reaction R01302.
Step 2: 4-Hydroxybenzoate + all-trans-Polyprenyl diphosphate => 4-Hydroxy-3-polyprenylbenzoate. all-trans-Polyprenyl diphosphate + 4-Hydroxybenzoate <=> 4-Hydroxy-3-polyprenylbenzoate + Diphosphate (R05000, EC 2.5.1.39). Catalysed by 4-hydroxybenzoate polyprenyltransferase: X907_0962.
Step 3: 4-Hydroxy-3-polyprenylbenzoate => 2-Polyprenylphenol. 2-Polyprenylphenol + CO2 <=> 4-Hydroxy-3-polyprenylbenzoate (R04985, EC 4.1.1.98). Catalysed by 4-hydroxy-3-polyprenylbenzoate decarboxylase: X907_0935; flavin prenyltransferase: X907_2636.
Step 4: 2-Polyprenylphenol => 2-Polyprenyl-6-hydroxyphenol. Reaction R08768.
Step 5: 2-Polyprenyl-6-hydroxyphenol => 2-Polyprenyl-6-methoxyphenol. 2-Polyprenyl-6-hydroxyphenol + S-Adenosyl-L-methionine <=> 2-Polyprenyl-6-methoxyphenol + S-Adenosyl-L-homocysteine (R08769, EC 2.1.1.222). Catalysed by 2-polyprenyl-6-hydroxyphenyl methylase / 3-demethylubiquinone-9 3-methyltransferase: X907_2425.
Step 6: 2-Polyprenyl-6-methoxyphenol => 2-Methoxy-6-all-trans-polyprenyl-1,4-benzoquinol. 2-Polyprenyl-6-methoxyphenol + Oxygen <=> 2-Methoxy-6-all-trans-polyprenyl-1,4-benzoquinol + H2O (R12658, EC 1.14.13.-). Catalysed by 2-octaprenyl-6-methoxyphenol hydroxylase: X907_2815.
Step 7: 2-Methoxy-6-all-trans-polyprenyl-1,4-benzoquinol => 5-Methoxy-2-methyl-3-(all-trans-polyprenyl)benzene-1,4-diol. S-Adenosyl-L-methionine + 2-Methoxy-6-all-trans-polyprenyl-1,4-benzoquinol <=> S-Adenosyl-L-homocysteine + 5-Methoxy-2-methyl-3-(all-trans-polyprenyl)benzene-1,4-diol (R09737, EC 2.1.1.201). Catalysed by demethylmenaquinone methyltransferase / 2-methoxy-6-polyprenyl-1,4-benzoquinol methylase: X907_0608.
Step 8: 5-Methoxy-2-methyl-3-(all-trans-polyprenyl)benzene-1,4-diol => 3-Demethylubiquinol. 5-Methoxy-2-methyl-3-(all-trans-polyprenyl)benzene-1,4-diol + Reduced acceptor + Oxygen <=> 3-Demethylubiquinol + Acceptor + H2O (R12067, EC 1.14.99.60). Catalysed by 3-demethoxyubiquinol 3-hydroxylase: X907_0925.
Step 9: 3-Demethylubiquinol => Ubiquinol. S-Adenosyl-L-methionine + 3-Demethylubiquinol <=> S-Adenosyl-L-homocysteine + Ubiquinol (R12657, EC 2.1.1.64). Catalysed by 2-polyprenyl-6-hydroxyphenyl methylase / 3-demethylubiquinone-9 3-methyltransferase: X907_2425.

Reaction sequence 11 (genes listed for only part of it)
Step 1: L-Glutamate => L-Glutamyl-tRNA(Glu). tRNA(Glu) + L-Glutamate + ATP <=> L-Glutamyl-tRNA(Glu) + Diphosphate + AMP (R05578, EC 6.1.1.17). Catalysed by glutamyl-tRNA synthetase: X907_1483, X907_1760.
Step 2: L-Glutamyl-tRNA(Glu) => (S)-4-Amino-5-oxopentanoate. Reaction R04109.
Step 3: (S)-4-Amino-5-oxopentanoate => 5-Aminolevulinate. Reaction R02272.
Step 4: 5-Aminolevulinate => Porphobilinogen. 2 5-Aminolevulinate <=> Porphobilinogen + 2 H2O (R00036, EC 4.2.1.24). Catalysed by porphobilinogen synthase: X907_1677.
Step 5: Porphobilinogen => Hydroxymethylbilane. 4 Porphobilinogen + H2O <=> Hydroxymethylbilane + 4 Ammonia (R00084, EC 2.5.1.61). Catalysed by hydroxymethylbilane synthase: X907_2883.
Step 6: Hydroxymethylbilane => Uroporphyrinogen III. Hydroxymethylbilane <=> Uroporphyrinogen III + H2O (R03165, EC 4.2.1.75). Catalysed by uroporphyrinogen-III synthase: X907_2882.
Step 7: Uroporphyrinogen III => Coproporphyrinogen III. Uroporphyrinogen III <=> Coproporphyrinogen III + 4 CO2 (R03197, EC 4.1.1.37). Catalysed by uroporphyrinogen decarboxylase: X907_0070.
Step 8: Coproporphyrinogen III => Protoporphyrinogen IX. Coproporphyrinogen III + Oxygen <=> Protoporphyrinogen IX + 2 CO2 + 2 H2O (R03220, EC 1.3.3.3). Catalysed by coproporphyrinogen III oxidase: X907_0413.
Step 9: Protoporphyrinogen IX => Protoporphyrin. Reaction R03222 or R09489 or R12605.
Step 10: Protoporphyrin => Heme. Protoporphyrin + Fe2+ <=> Heme + 2 H+ (R00310, EC 4.98.1.1). Catalysed by protoporphyrin/coproporphyrin ferrochelatase: X907_0071.

Reaction sequence 12
Step 1: L-Glutamine => Carbamoyl phosphate. 2 ATP + L-Glutamine + HCO3- + H2O <=> 2 ADP + Orthophosphate + L-Glutamate + Carbamoyl phosphate (R00575, EC 6.3.5.5). Catalysed by carbamoyl-phosphate synthase large subunit: X907_1139; carbamoyl-phosphate synthase small subunit: X907_1142.
Step 2: Carbamoyl phosphate => N-Carbamoyl-L-aspartate. Carbamoyl phosphate + L-Aspartate <=> Orthophosphate + N-Carbamoyl-L-aspartate (R01397, EC 2.1.3.2). Catalysed by aspartate carbamoyltransferase catalytic subunit: X907_1407.
Step 3: N-Carbamoyl-L-aspartate => (S)-Dihydroorotate. (S)-Dihydroorotate + H2O <=> N-Carbamoyl-L-aspartate (R01993, EC 3.5.2.3). Catalysed by dihydroorotase: X907_1406, X907_2365.
Step 4: (S)-Dihydroorotate => Orotate. (S)-Dihydroorotate + Quinone <=> Orotate + Hydroquinone (R01868, EC 1.3.5.2). Catalysed by dihydroorotate dehydrogenase: X907_2280.
Step 5: Orotate + 5-Phospho-alpha-D-ribose 1-diphosphate => Orotidine 5'-phosphate. Orotidine 5'-phosphate + Diphosphate <=> Orotate + 5-Phospho-alpha-D-ribose 1-diphosphate (R01870, EC 2.4.2.10). Catalysed by orotate phosphoribosyltransferase: X907_1696.
Step 6: Orotidine 5'-phosphate => UMP. Orotidine 5'-phosphate <=> UMP + CO2 (R00965, EC 4.1.1.23). Catalysed by orotidine-5'-phosphate decarboxylase: X907_2619.

Reaction sequence 13 (genes listed for only part of it)
Step 1: L-Glutamyl-tRNA(Glu) => (S)-4-Amino-5-oxopentanoate. Reaction R04109.
Step 2: (S)-4-Amino-5-oxopentanoate => 5-Aminolevulinate. Reaction R02272.
Step 3: 5-Aminolevulinate => Porphobilinogen. Reaction R00036 (X907_1677), as in step 4 of reaction sequence 11.
Step 4: Porphobilinogen => Hydroxymethylbilane. Reaction R00084 (X907_2883), as in step 5 of reaction sequence 11.
Step 5: Hydroxymethylbilane => Uroporphyrinogen III. Reaction R03165 (X907_2882), as in step 6 of reaction sequence 11.
Step 6: Uroporphyrinogen III => Precorrin 2. 2 S-Adenosyl-L-methionine + Uroporphyrinogen III <=> 2 S-Adenosyl-L-homocysteine + Precorrin 2 (R03194, EC 2.1.1.107). Catalysed by uroporphyrin-III C-methyltransferase / precorrin-2 dehydrogenase / sirohydrochlorin ferrochelatase: X907_1910.
Step 7: Precorrin 2 => Sirohydrochlorin. Precorrin 2 + NAD+ <=> Sirohydrochlorin + NADH + H+ (R03947, EC 1.3.1.76). Catalysed by uroporphyrin-III C-methyltransferase / precorrin-2 dehydrogenase / sirohydrochlorin ferrochelatase: X907_1910.
Step 8: Sirohydrochlorin => Siroheme. Siroheme + 2 H+ <=> Fe2+ + Sirohydrochlorin (R02864, EC 4.99.1.4). Catalysed by uroporphyrin-III C-methyltransferase / precorrin-2 dehydrogenase / sirohydrochlorin ferrochelatase: X907_1910.

Reaction sequence 14 (genes listed for only part of it)
Step 1: L-Tryptophan => L-Formylkynurenine. L-Tryptophan + Oxygen <=> L-Formylkynurenine (R00678, EC 1.13.11.11). Catalysed by tryptophan 2,3-dioxygenase: X907_1623.
Step 2: L-Formylkynurenine => L-Kynurenine. L-Formylkynurenine + H2O <=> Formate + L-Kynurenine (R01959, EC 3.5.1.9). Catalysed by arylformamidase: X907_2631.
Step 3: L-Kynurenine => 3-Hydroxy-L-kynurenine. Reaction R01960.
Step 4: 3-Hydroxy-L-kynurenine => 3-Hydroxyanthranilate. 3-Hydroxy-L-kynurenine + H2O <=> 3-Hydroxyanthranilate + L-Alanine (R02668, EC 3.7.1.3). Catalysed by kynureninase: X907_2630.
Step 5: 3-Hydroxyanthranilate => 2-Amino-3-carboxymuconate semialdehyde. Reaction R02665.
Step 6: 2-Amino-3-carboxymuconate semialdehyde => Quinolinate. Quinolinate + H2O <=> 2-Amino-3-carboxymuconate semialdehyde (R04293). Non-enzymatic.
Step 7: Quinolinate => Nicotinate D-ribonucleotide. Reaction R03348 (X907_1957), as in step 3 of reaction sequence 3.
Step 8: Nicotinate D-ribonucleotide => Deamino-NAD+. Reaction R03005 (X907_0240), as in step 4 of reaction sequence 3.
Step 9: Deamino-NAD+ => NAD+. Reaction R00257 (X907_2693), as in step 5 of reaction sequence 3.

Reaction sequence 15 (genes listed for only part of it)
Step 1: Sulfur-carrier protein => Adenylyl-[sulfur-carrier protein]. Reaction R07459.
Step 2: Adenylyl-[sulfur-carrier protein] => Thiocarboxy-[sulfur-carrier protein]. Reaction R07461.
Step 3: New starting compound: Glycine => Iminoglycine. Glycine + Oxygen <=> Iminoglycine + Hydrogen peroxide (R07463, EC 1.4.3.19). Catalysed by glycine oxidase: X907_1216.
Step 4: 1-Deoxy-D-xylulose 5-phosphate + Iminoglycine + Thiocarboxy-[sulfur-carrier protein] => 2-[(2R,5Z)-2-Carboxy-4-methylthiazol-5(2H)-ylidene]ethyl phosphate. 1-Deoxy-D-xylulose 5-phosphate + Iminoglycine + Thiocarboxy-[sulfur-carrier protein] <=> 2-[(2R,5Z)-2-Carboxy-4-methylthiazol-5(2H)-ylidene]ethyl phosphate + Sulfur-carrier protein + 2 H2O (R10247, EC 2.8.1.10). Catalysed by thiazole synthase: X907_1942.
Step 5: 2-[(2R,5Z)-2-Carboxy-4-methylthiazol-5(2H)-ylidene]ethyl phosphate => 2-(2-Carboxy-4-methylthiazol-5-yl)ethyl phosphate. Reaction R09977.
Step 6: New starting compound: Aminoimidazole ribotide => 4-Amino-2-methyl-5-(phosphooxymethyl)pyrimidine. Aminoimidazole ribotide + S-Adenosyl-L-methionine <=> 4-Amino-2-methyl-5-(phosphooxymethyl)pyrimidine + 5'-Deoxyadenosine + L-Methionine + Formate + CO (R03472, EC 4.1.99.17). Catalysed by phosphomethylpyrimidine synthase: X907_2674.
Step 7: 4-Amino-2-methyl-5-(phosphooxymethyl)pyrimidine => 4-Amino-5-hydroxymethyl-2-methylpyrimidine diphosphate. ATP + 4-Amino-2-methyl-5-(phosphooxymethyl)pyrimidine <=> ADP + 4-Amino-5-hydroxymethyl-2-methylpyrimidine diphosphate (R04509, EC 2.7.4.7). Catalysed by hydroxymethylpyrimidine/phosphomethylpyrimidine kinase: X907_2669.
Step 8: 4-Amino-5-hydroxymethyl-2-methylpyrimidine diphosphate + 2-(2-Carboxy-4-methylthiazol-5-yl)ethyl phosphate => Thiamin monophosphate. 4-Amino-5-hydroxymethyl-2-methylpyrimidine diphosphate + 2-(2-Carboxy-4-methylthiazol-5-yl)ethyl phosphate <=> Thiamin monophosphate + Diphosphate + CO2 (R10712, EC 2.5.1.3). Catalysed by thiamine-phosphate pyrophosphorylase: X907_2652, X907_2676.
Step 9: Thiamin monophosphate => Thiamin diphosphate. ATP + Thiamin monophosphate <=> ADP + Thiamin diphosphate (R00617, EC 2.7.4.16). Catalysed by thiamine-monophosphate kinase: X907_1661.

Reaction sequence 16 (genes listed for only part of it)
Step 1: D-Erythrose 4-phosphate <=> 4-Phospho-D-erythronate. Reaction R01825.
Step 2: 4-Phospho-D-erythronate <=> 2-Oxo-3-hydroxy-4-phosphobutanoate. Reaction R04210.
Step 3: 2-Oxo-3-hydroxy-4-phosphobutanoate <=> O-Phospho-4-hydroxy-L-threonine. O-Phospho-4-hydroxy-L-threonine + 2-Oxoglutarate <=> 2-Oxo-3-hydroxy-4-phosphobutanoate + L-Glutamate (R05085, EC 2.6.1.52). Catalysed by phosphoserine aminotransferase: X907_2667.
Step 4: O-Phospho-4-hydroxy-L-threonine => 2-Amino-3-oxo-4-phosphonooxybutyrate. O-Phospho-4-hydroxy-L-threonine + NAD+ <=> 2-Amino-3-oxo-4-phosphonooxybutyrate + NADH + H+ (R05681, EC 1.1.1.262). Catalysed by 4-hydroxythreonine-4-phosphate dehydrogenase: X907_0819.
Step 5: 2-Amino-3-oxo-4-phosphonooxybutyrate => 3-Amino-2-oxopropyl phosphate. 2-Amino-3-oxo-4-phosphonooxybutyrate <=> 3-Amino-2-oxopropyl phosphate + CO2 (R07406, EC 1.1.1.262). Catalysed by 4-hydroxythreonine-4-phosphate dehydrogenase: X907_0819.
Step 6: 3-Amino-2-oxopropyl phosphate => Pyridoxine phosphate. 3-Amino-2-oxopropyl phosphate + 1-Deoxy-D-xylulose 5-phosphate <=> Pyridoxine phosphate + Orthophosphate + 2 H2O (R05838, EC 2.6.99.2). Catalysed by pyridoxine 5-phosphate synthase: X907_1695.
Step 7: Pyridoxine phosphate => Pyridoxal phosphate. Pyridoxine phosphate + Oxygen <=> Hydrogen peroxide + Pyridoxal phosphate (R00278, EC 1.4.3.5). Catalysed by pyridoxamine 5'-phosphate oxidase: X907_2130.

Reaction sequence 17 (genes listed for only part of it)
Step 1: L-Valine <=> 3-Methyl-2-oxobutanoic acid. L-Valine + 2-Oxoglutarate <=> 3-Methyl-2-oxobutanoic acid + L-Glutamate (R01214, EC 2.6.1.42). Catalysed by branched-chain amino acid aminotransferase: X907_0310, X907_0938.
Step 2: 3-Methyl-2-oxobutanoic acid => 2-Dehydropantoate. 5,10-Methylenetetrahydrofolate + 3-Methyl-2-oxobutanoic acid + H2O <=> Tetrahydrofolate + 2-Dehydropantoate (R01226, EC 2.1.2.11). Catalysed by 3-methyl-2-oxobutanoate hydroxymethyltransferase: X907_0788.
Step 3: 2-Dehydropantoate => (R)-Pantoate. Reaction R02472.
Step 4: New starting compound: L-Aspartate => beta-Alanine. L-Aspartate <=> beta-Alanine + CO2 (R00489, EC 4.1.1.11). Catalysed by aspartate 1-decarboxylase: X907_0951.
Step 5: (R)-Pantoate + beta-Alanine => Pantothenate. ATP + (R)-Pantoate + beta-Alanine <=> AMP + Diphosphate + Pantothenate (R02473, EC 6.3.2.1). Catalysed by pantoate--beta-alanine ligase: X907_1300.

Reaction sequence 18 (genes listed for only part of it)
Step 1: Tetrahydrofolate => 5,10-Methylenetetrahydrofolate. 5,10-Methylenetetrahydrofolate + Glycine + H2O <=> Tetrahydrofolate + L-Serine (R00945, EC 2.1.2.1). Catalysed by glycine hydroxymethyltransferase: X907_1668.
Step 2: 5,10-Methylenetetrahydrofolate <=> 5,10-Methenyltetrahydrofolate. 5,10-Methylenetetrahydrofolate + NADP+ <=> 5,10-Methenyltetrahydrofolate + NADPH (R01220, EC 1.5.1.5). Catalysed by methylenetetrahydrofolate dehydrogenase (NADP+) / methenyltetrahydrofolate cyclohydrolase: X907_2873.
Step 3: 5,10-Methenyltetrahydrofolate <=> 10-Formyltetrahydrofolate. 5,10-Methenyltetrahydrofolate + H2O <=> 10-Formyltetrahydrofolate + H+ (R01655, EC 3.5.4.9). Catalysed by methylenetetrahydrofolate dehydrogenase (NADP+) / methenyltetrahydrofolate cyclohydrolase: X907_2873.
Step 4: 10-Formyltetrahydrofolate => Tetrahydrofolate. Reaction R00943.

Further reactions
* Hydrogenobyrinate a,c diamide => Cob(II)yrinate a,c diamide. Hydrogenobyrinate a,c diamide + Cobalt ion + ATP + H2O <=> Cob(II)yrinate a,c diamide + Orthophosphate + ADP + H+ (R05227, EC 6.6.1.2). Catalysed by cobaltochelatase CobN: X907_1056; cobaltochelatase CobS: X907_0029; cobaltochelatase CobT: X907_0034.
* Demethylmenaquinol => Menaquinol. Demethylmenaquinol + S-Adenosyl-L-methionine <=> Menaquinol + S-Adenosyl-L-homocysteine (R09736, EC 2.1.1.163). Catalysed by demethylmenaquinone methyltransferase / 2-methoxy-6-polyprenyl-1,4-benzoquinol methylase: X907_0608.
* Cob(II)yrinate a,c diamide => Adenosyl cobyrinate a,c diamide. 2 ATP + 2 Cob(II)yrinate a,c diamide + [Reduced NADPH---hemoprotein reductase] <=> 2 Triphosphate + 2 Adenosyl cobyrinate a,c diamide + [Oxidized NADPH---hemoprotein reductase] (R12184, EC 2.5.1.17). Catalysed by cob(I)alamin adenosyltransferase: X907_0394.
* Coproporphyrin III => Fe-coproporphyrin III. Fe-coproporphyrin III + 2 H+ <=> Coproporphyrin III + Fe2+ (R11329, EC 4.99.1.9). Catalysed by protoporphyrin/coproporphyrin ferrochelatase: X907_0071.
* Glycine => 5-Aminolevulinate. Succinyl-CoA + Glycine <=> 5-Aminolevulinate + CoA + CO2 (R00830, EC 2.3.1.37). Catalysed by 5-aminolevulinate synthase: X907_1671.
* D-Glucose 1-phosphate => UDP-glucose. UTP + D-Glucose 1-phosphate <=> Diphosphate + UDP-glucose (R00289, EC 2.7.7.9). Catalysed by UTP--glucose-1-phosphate uridylyltransferase: X907_0507, X907_0548.
* UDP-glucose => UDP-glucuronate. UDP-glucose + H2O + 2 NAD+ <=> UDP-glucuronate + 2 NADH + 2 H+ (R00286, EC 1.1.1.22). Catalysed by UDPglucose 6-dehydrogenase: X907_0203, X907_0549.
* Thiamin monophosphate => Thiamine. Thiamin monophosphate + H2O <=> Thiamine + Orthophosphate (R02135, EC 3.1.3.1). Catalysed by alkaline phosphatase: X907_0641.
* Dethiobiotin => Biotin. Dethiobiotin + Sulfur donor + 2 S-Adenosyl-L-methionine + 2 e- + 2 H+ <=> Biotin + 2 L-Methionine + 2 5'-Deoxyadenosine (R01078, EC 2.8.1.6). Catalysed by biotin synthase: X907_0320.
* 3-Aminopropanal => beta-Alanine. 3-Aminopropanal + NAD+ + H2O <=> beta-Alanine + NADH + H+ (R00904, EC 1.2.1.3). Catalysed by aldehyde dehydrogenase (NAD+): X907_1564.
* Chorismate => 4-Amino-4-deoxychorismate. Chorismate + L-Glutamine <=> 4-Amino-4-deoxychorismate + L-Glutamate (R01716, EC 2.6.1.85). Catalysed by para-aminobenzoate synthetase component I: X907_0687.
* Heme => Heme O. Heme + H2O + trans,trans-Farnesyl diphosphate <=> Heme O + Diphosphate (R07411, EC 2.5.1.141). Catalysed by heme o synthase: X907_0989.
* Heme O => Heme A. Heme O + H2O + 2 Acceptor <=> Heme A + 2 Reduced acceptor (R07412, EC 1.17.99.9). Catalysed by heme a synthase: X907_1825.
* GTP => 7,8-Dihydroneopterin 3'-triphosphate. GTP + H2O <=> 7,8-Dihydroneopterin 3'-triphosphate + Formate (R00424, EC 3.5.4.16). Catalysed by GTP cyclohydrolase IA: X907_0362.
* 7,8-Dihydroneopterin 3'-triphosphate => 6-Pyruvoyltetrahydropterin. 7,8-Dihydroneopterin 3'-triphosphate <=> 6-Pyruvoyltetrahydropterin + Triphosphate (R04286, EC 4.2.3.12). Catalysed by 6-pyruvoyltetrahydropterin/6-carboxytetrahydropterin synthase: X907_0429.
* 4-Methyl-5-(2-phosphooxyethyl)thiazole + 4-Amino-5-hydroxymethyl-2-methylpyrimidine diphosphate => Thiamin monophosphate. 4-Amino-5-hydroxymethyl-2-methylpyrimidine diphosphate + 4-Methyl-5-(2-phosphooxyethyl)thiazole <=> Diphosphate + Thiamin monophosphate (R03223, EC 2.5.1.3). Catalysed by thiamine-phosphate pyrophosphorylase: X907_2652, X907_2676.
* NAD+ => NADP+. ATP + NAD+ <=> ADP + NADP+ (R00104, EC 2.7.1.23). Catalysed by NAD+ kinase: X907_1221.
* Dihydrofolate <=> Folate. Dihydrofolate + NAD+ <=> Folate + NADH + H+ (R02235, EC 1.5.1.3). Catalysed by dihydrofolate reductase: X907_1342.
* Folate => Tetrahydrofolate. Tetrahydrofolate + 2 NAD+ <=> Folate + 2 NADH + 2 H+ (R00937, EC 1.5.1.3). Catalysed by dihydrofolate reductase: X907_1342.
* Tetrahydrofolate <=> THF-L-glutamate. ATP + Tetrahydrofolate + L-Glutamate <=> ADP + Orthophosphate + THF-L-glutamate (R00942, EC 6.3.2.17). Catalysed by dihydrofolate synthase / folylpolyglutamate synthase: X907_2830.
* Folate => Tetrahydrofolate. Tetrahydrofolate + 2 NADP+ <=> Folate + 2 NADPH + 2 H+ (R00940, EC 1.5.1.3). Catalysed by dihydrofolate reductase: X907_1342.
* Dihydrofolate <=> Folate. Dihydrofolate + NADP+ <=> Folate + NADPH + H+ (R02236, EC 1.5.1.3). Catalysed by dihydrofolate reductase: X907_1342.
* UDP-glucuronate <=> UDP-D-galacturonate (R01385, EC 5.1.3.6). Catalysed by UDP-glucuronate 4-epimerase: X907_0550, X907_2597.
* 4-Amino-5-hydroxymethyl-2-methylpyrimidine => 4-Amino-2-methyl-5-(phosphooxymethyl)pyrimidine. ATP + 4-Amino-5-hydroxymethyl-2-methylpyrimidine <=> ADP + 4-Amino-2-methyl-5-(phosphooxymethyl)pyrimidine (R03471, EC 2.7.1.49). Catalysed by hydroxymethylpyrimidine/phosphomethylpyrimidine kinase: X907_2669.
* Enzyme N6-(dihydrolipoyl)lysine <=> Enzyme N6-(lipoyl)lysine. Enzyme N6-(dihydrolipoyl)lysine + NAD+ <=> Enzyme N6-(lipoyl)lysine + NADH + H+ (R07618, EC 1.8.1.4). Catalysed by dihydrolipoyl dehydrogenase: X907_1735, X907_2526, X907_2802.
* Pyridoxal <=> Pyridoxal phosphate. ATP + Pyridoxal <=> ADP + Pyridoxal phosphate (R00174, EC 2.7.1.35). Catalysed by pyridoxine kinase: X907_2843.
* L-Methionine => S-Adenosyl-L-methionine. Orthophosphate + Diphosphate + S-Adenosyl-L-methionine <=> ATP + L-Methionine + H2O (R00177, EC 2.5.1.6). Catalysed by S-adenosylmethionine synthetase: X907_0178.
* Cob(I)alamin => Cobamide coenzyme. ATP + Cob(I)alamin <=> Triphosphate + Cobamide coenzyme (R01492, EC 2.5.1.17). Catalysed by cob(I)alamin adenosyltransferase: X907_0394.
* Pyridoxine <=> Pyridoxine phosphate. ATP + Pyridoxine <=> ADP + Pyridoxine phosphate (R01909, EC 2.7.1.35). Catalysed by pyridoxine kinase: X907_2843.
* 3-(4-Hydroxyphenyl)pyruvate => Homogentisate. 3-(4-Hydroxyphenyl)pyruvate + Oxygen <=> Homogentisate + CO2 (R02521, EC 1.13.11.27). Catalysed by 4-hydroxyphenylpyruvate dioxygenase: X907_1121.
* L-Cysteine => [Enzyme]-S-sulfanylcysteine. [Enzyme]-cysteine + L-Cysteine <=> [Enzyme]-S-sulfanylcysteine + L-Alanine (R07460, EC 2.8.1.7). Catalysed by cysteine desulfurase: X907_1732.
* 7,8-Dihydrobiopterin => Tetrahydrobiopterin. Tetrahydrobiopterin + NADP+ <=> 7,8-Dihydrobiopterin + NADPH + H+ (R11765, EC 1.5.1.3). Catalysed by dihydrofolate reductase: X907_1342.
* THF-polyglutamate <=> THF-polyglutamate. ATP + THF-polyglutamate(n) + L-Glutamate <=> ADP + Orthophosphate + THF-polyglutamate(n+1) (R04241, EC 6.3.2.17). Catalysed by dihydrofolate synthase / folylpolyglutamate synthase: X907_2830.

Name of this pathway: Biosynthesis of cofactors - Glycocaulis alkaliphilus
KEGG pathway gak01240
Class: Pathway map

Modules complete in this genome
* Tetrahydrofolate biosynthesis, GTP => THF (M00126)
* Adenine ribonucleotide biosynthesis, IMP => ADP,ATP (M00049)
* Pyrimidine ribonucleotide biosynthesis, UMP => UDP/UTP,CDP/CTP (M00052)
* NAD biosynthesis, aspartate => quinolinate => NAD (M00115)
* Glutathione biosynthesis, glutamate => glutathione (M00118)
* Coenzyme A biosynthesis, pantothenate => CoA (M00120)
* Lipoic acid biosynthesis, plants and bacteria, octanoyl-ACP => dihydrolipoyl-E2/H (M00881)
